Reactions with no subsystem in Homo sapiens (part 9 of 32)
Subsystem of MCF7_ecModel (SysBioChalmers/EnzymeConstrained_humanModels), a genome-scale metabolic model of Homo sapiens. It holds 8118 reactions and 1753 genes.

- 1.07666e-06 prot_P33897 [extracellular] + pmet_HMR_3011 [cytosol] -> ADP [cytosol] + palmitoyl-CoA [peroxisome] + Pi [cytosol]. (No3), encoded by ABCD1.
- 1.07666e-06 prot_P33897 [extracellular] + pmet_HMR_3013 [cytosol] -> ADP [cytosol] + linoleoyl-CoA [peroxisome] + Pi [cytosol]. (No3), encoded by ABCD1.
- 1.07666e-06 prot_P33897 [extracellular] + pmet_HMR_3014 [cytosol] -> ADP [cytosol] + arachidonyl-CoA [peroxisome] + Pi [cytosol]. (No3), encoded by ABCD1.
- 1.07666e-06 prot_P33897 [extracellular] + pmet_HMR_3017 [cytosol] -> (13Z)-eicosenoyl-CoA [peroxisome] + ADP [cytosol] + Pi [cytosol]. (No3), encoded by ABCD1.
- -> prot_P33981 in the extracellular. prot_P33981_exchange, encoded by TTK.
- pmet_HMR_7617 [cytosol] + 5.29101e-05 prot_P33981 [extracellular] -> tyrosine-phosphate [cytosol] + ADP [cytosol]. (No25), encoded by TTK.
- 5.29101e-05 prot_P33981 [extracellular] + pmet_HMR_9577 [cytosol] -> ADP [cytosol] + phosphoprotein [cytosol]. (No99), encoded by TTK.
- -> prot_P33991 in the extracellular. prot_P33991_exchange, encoded by MCM4.
- pmet_HMR_6916 [mitochondria] + 8.16993e-06 prot_P33991 [extracellular] -> ATP [mitochondria] + 4 H+ [mitochondria] + H2O [mitochondria]. (No38), encoded by MCM4.
- -> prot_P33992 in the extracellular. prot_P33992_exchange, encoded by MCM5.
- pmet_HMR_6916 [mitochondria] + 8.16993e-06 prot_P33992 [extracellular] -> ATP [mitochondria] + 4 H+ [mitochondria] + H2O [mitochondria]. (No31), encoded by MCM5.
- -> prot_P33993 in the extracellular. prot_P33993_exchange, encoded by MCM7.
- pmet_HMR_6916 [mitochondria] + 8.16993e-06 prot_P33993 [extracellular] -> ATP [mitochondria] + 4 H+ [mitochondria] + H2O [mitochondria]. (No113), encoded by MCM7.
- -> prot_P34896 in the extracellular. prot_P34896_exchange, encoded by SHMT1.
- -> prot_P34897 in the extracellular. prot_P34897_exchange, encoded by SHMT2.
- -> prot_P34925 in the extracellular. prot_P34925_exchange, encoded by RYK.
- pmet_HMR_7617 [cytosol] + 5.05051e-06 prot_P34925 [extracellular] -> tyrosine-phosphate [cytosol] + ADP [cytosol]. (No46), encoded by RYK.
- -> prot_P34949 in the extracellular. prot_P34949_exchange, encoded by MPI.
- -> prot_P35219 in the extracellular. prot_P35219_exchange, encoded by CA8.
- pmet_HMR_3955 [cytosol] + 6.61376e-11 prot_P35219 [extracellular] -> H+ [cytosol] + HCO3- [cytosol]. (No6), encoded by CA8.
- 6.61376e-11 prot_P35219 [extracellular] + pmet_HMR_0190 [cytosol] -> ADP [cytosol] + lauric acid [extracellular] + Pi [cytosol]. (No7), encoded by CA8.
- -> prot_P35269 in the extracellular. prot_P35269_exchange, encoded by GTF2F1.
- pmet_HMR_9577 [cytosol] + 2.13675e-06 prot_P35269 [extracellular] -> ADP [cytosol] + phosphoprotein [cytosol]. (No127), encoded by GTF2F1.
- -> prot_P35270 in the extracellular. prot_P35270_exchange, encoded by SPR.
- -> prot_P35520 in the extracellular. prot_P35520_exchange, encoded by CBS.
- -> prot_P35573 in the extracellular. prot_P35573_exchange, encoded by AGL.
- -> prot_P35610 in the extracellular. prot_P35610_exchange, encoded by SOAT1.
- -> prot_P35658 in the extracellular. prot_P35658_exchange, encoded by NUP214.
- pmet_HMR_7796 [cytosol] + 7.01459e-10 prot_P35658 [extracellular] -> UTP [nucleus]. (No14), encoded by NUP214.
- 7.01459e-10 prot_P35658 [extracellular] + pmet_HMR_7796_REV [nucleus] -> UTP [cytosol]. (reversible) (No14), encoded by NUP214.
- -> prot_P35790 in the extracellular. prot_P35790_exchange, encoded by CHKA.
- pmet_HMR_0636 [cytosol] + 3.61549e-06 prot_P35790 [extracellular] -> ADP [cytosol] + phosphocholine [cytosol]. (No2), encoded by CHKA.
- 5.10715e-06 prot_P35790 [extracellular] + pmet_HMR_0648 [cytosol] -> ADP [cytosol] + ethanolamine-phosphate [cytosol]. (No2), encoded by CHKA.
- -> prot_P35813 in the extracellular. prot_P35813_exchange, encoded by PPM1A.
- pmet_HMR_9578 [cytosol] + 1.63399e-06 prot_P35813 [extracellular] -> [protein] [cytosol] + Pi [cytosol]. (No12), encoded by PPM1A.
- -> prot_P35913 in the extracellular. prot_P35913_exchange, encoded by PDE6B.
- pmet_HMR_4014 [cytosol] + 6.31313e-08 prot_P35913 [extracellular] -> AMP [cytosol]. (No4), encoded by PDE6B.
- 0.000126263 prot_P35913 [extracellular] + pmet_HMR_4048 [cytosol] -> GMP [cytosol]. (No4), encoded by PDE6B.
- -> prot_P35914 in the extracellular. prot_P35914_exchange, encoded by HMGCL.
- 0.00218723 prot_P35914 [extracellular] + pmet_HMR_1577 [mitochondria] -> acetoacetate [mitochondria] + acetyl-CoA [mitochondria]. (No1), encoded by HMGCL.
- -> prot_P36269 in the extracellular. prot_P36269_exchange, encoded by GGT5.
- pmet_HMR_4175 [cytosol] + 2.41546e-07 prot_P36269 [extracellular] -> cys-gly [cytosol] + glutamate [cytosol]. (No1), encoded by GGT5.
- 2.41546e-07 prot_P36269 + pmet_HMR_4176 -> cys-gly + glutamate in the extracellular. (No1), encoded by GGT5.
- 2.41546e-07 prot_P36269 [extracellular] + pmet_HMR_8769 [cytosol] -> (5-L-glutamyl)-L-amino acid [extracellular] + cys-gly [extracellular]. (No1), encoded by GGT5.
- 2.41546e-07 prot_P36269 + pmet_HMR_1084 -> 5-L-gamma-glutamyl + LTD4 in the extracellular. (No1), encoded by GGT5.
- -> prot_P36507 in the extracellular. prot_P36507_exchange, encoded by MAP2K2.
- pmet_HMR_7617 [cytosol] + 0.00326797 prot_P36507 [extracellular] -> tyrosine-phosphate [cytosol] + ADP [cytosol]. (No29), encoded by MAP2K2.
- 0.00326797 prot_P36507 [extracellular] + pmet_HMR_9577 [cytosol] -> ADP [cytosol] + phosphoprotein [cytosol]. (No129), encoded by MAP2K2.
- -> prot_P36542 in the extracellular. prot_P36542_exchange, encoded by ATP5F1C.
- pmet_HMR_6916 [mitochondria] + 1.16713e-06 prot_P36542 [extracellular] -> ATP [mitochondria] + 4 H+ [mitochondria] + H2O [mitochondria]. (No110), encoded by ATP5F1C.
- -> prot_P36543 in the extracellular. prot_P36543_exchange, encoded by ATP6V1E1.
- pmet_HMR_6916 [mitochondria] + 1.16713e-06 prot_P36543 [extracellular] -> ATP [mitochondria] + 4 H+ [mitochondria] + H2O [mitochondria]. (No73), encoded by ATP6V1E1.
- -> prot_P36551 in the extracellular. prot_P36551_exchange, encoded by CPOX.
- -> prot_P36871 in the extracellular. prot_P36871_exchange, encoded by PGM1.
- pmet_HMR_4396 [cytosol] + 1.67508e-07 prot_P36871 [extracellular] -> glucose-6-phosphate [cytosol]. (No1), encoded by PGM1.
- 1.67508e-07 prot_P36871 [extracellular] + pmet_HMR_4354 [cytosol] -> ribose-5-phosphate [cytosol]. (No1), encoded by PGM1.
- 1.67508e-07 prot_P36871 [extracellular] + pmet_HMR_4396_REV [cytosol] -> glucose-1-phosphate [cytosol]. (reversible) (No1), encoded by PGM1.
- 1.67508e-07 prot_P36871 [extracellular] + pmet_HMR_4354_REV [cytosol] -> ribose-1-phosphate [cytosol]. (reversible) (No1), encoded by PGM1.
- -> prot_P36873 in the extracellular. prot_P36873_exchange, encoded by PPP1CC.
- pmet_HMR_9578 [cytosol] + 1.63399e-06 prot_P36873 [extracellular] -> [protein] [cytosol] + Pi [cytosol]. (No57), encoded by PPP1CC.
- 1.63399e-06 prot_P36873 [extracellular] + pmet_HMR_0032 [cytosol] -> 0.19 1,2-diacylglycerol-LD-TAG pool [cytosol] + 0.0014 1-acyl-PE pool [cytosol] + 0.0024 1-radyl-2-acyl-sn-glycero-3-phosphocholine [cytosol] + 0.0006 2-lysolecithin pool [cytosol] + 0.005 cholesterol [cytosol] + 0.34 cholesterol-ester pool [cytosol] + 0.005 fatty acid-LD-TG1 pool [cytosol] + 0.0008 O-1-alk-1-enyl-2-acyl-sn-glycero-3-phosphoethanolamine [cytosol] + 0.0092 PC-LD pool [cytosol] + 0.0034 PE-LD pool [cytosol] + 0.0016 PI pool [cytosol] + 0.0002 PS-LD pool [cytosol] + 0.0004 SM pool [cytosol] + 0.44 TAG-LD pool [cytosol]. (No4), encoded by PPP1CC.
- -> prot_P36894 in the extracellular. prot_P36894_exchange, encoded by BMPR1A.
- pmet_HMR_9577 [cytosol] + 2.80584e-05 prot_P36894 [extracellular] -> ADP [cytosol] + phosphoprotein [cytosol]. (No89), encoded by BMPR1A.
- -> prot_P36896 in the extracellular. prot_P36896_exchange, encoded by ACVR1B.
- pmet_HMR_9577 [cytosol] + 2.80584e-05 prot_P36896 [extracellular] -> ADP [cytosol] + phosphoprotein [cytosol]. (No152), encoded by ACVR1B.
- -> prot_P36897 in the extracellular. prot_P36897_exchange, encoded by TGFBR1.
- pmet_HMR_9577 [cytosol] + 2.80584e-05 prot_P36897 [extracellular] -> ADP [cytosol] + phosphoprotein [cytosol]. (No86), encoded by TGFBR1.
- -> prot_P36954 in the extracellular. prot_P36954_exchange, encoded by POLR2I.
- pmet_HMR_7161 [cytosol] + 9.27644e-07 prot_P36954 [extracellular] -> PPi [cytosol] + RNA [cytosol]. (No14), encoded by POLR2I.
- -> prot_P36956 in the extracellular. prot_P36956_exchange, encoded by SREBF1.
- pmet_HMR_0030 [cytosol] + 6.61376e-11 prot_P36956 [extracellular] -> activation-ppara [nucleus]. (No2), encoded by SREBF1.
- -> prot_P36957 in the extracellular. prot_P36957_exchange, encoded by DLST.
- pmet_HMR_4239 [mitochondria] + 9.4162e-06 prot_P36957 [extracellular] -> CO2 [mitochondria] + glutaryl-CoA [mitochondria] + H+ [mitochondria] + NADH [mitochondria]. (No4), encoded by DLST.
- 9.4162e-06 prot_P36957 [extracellular] + pmet_HMR_5297 [mitochondria] -> CO2 [mitochondria] + H+ [mitochondria] + NADH [mitochondria] + succinyl-CoA [mitochondria]. (No4), encoded by DLST.
- -> prot_P36959 in the extracellular. prot_P36959_exchange, encoded by GMPR.
- pmet_HMR_4419 [cytosol] + 0.000280112 prot_P36959 [extracellular] -> IMP [cytosol] + NADP+ [cytosol] + NH3 [cytosol]. (No2), encoded by GMPR.
- -> prot_P36969 in the extracellular. prot_P36969_exchange, encoded by GPX4.
- pmet_HMR_4116 [cytosol] + 3.0525e-06 prot_P36969 [extracellular] -> GSSG [cytosol] + 2 H2O [cytosol]. (No6), encoded by GPX4.
- 3.0525e-06 prot_P36969 + pmet_HMR_4120 -> GSSG + 2 H2O in the extracellular. (No6), encoded by GPX4.
- 3.0525e-06 prot_P36969 [extracellular] + pmet_HMR_4121 [mitochondria] -> GSSG [mitochondria] + 2 H2O [mitochondria]. (No6), encoded by GPX4.
- 3.0525e-06 prot_P36969 [extracellular] + pmet_HMR_0963 [mitochondria] -> 5(S)-HETE [mitochondria] + GSSG [mitochondria] + H2O [mitochondria]. (No3), encoded by GPX4.
- -> prot_P37173 in the extracellular. prot_P37173_exchange, encoded by TGFBR2.
- pmet_HMR_9577 [cytosol] + 2.80584e-05 prot_P37173 [extracellular] -> ADP [cytosol] + phosphoprotein [cytosol]. (No210), encoded by TGFBR2.
- -> prot_P37198 in the extracellular. prot_P37198_exchange, encoded by NUP62.
- pmet_HMR_7796 [cytosol] + 7.01459e-10 prot_P37198 [extracellular] -> UTP [nucleus]. (No24), encoded by NUP62.
- 7.01459e-10 prot_P37198 [extracellular] + pmet_HMR_7796_REV [nucleus] -> UTP [cytosol]. (reversible) (No24), encoded by NUP62.
- -> prot_P37268 in the extracellular. prot_P37268_exchange, encoded by FDFT1.
- -> prot_P37837 in the extracellular. prot_P37837_exchange, encoded by TALDO1.
- -> prot_P38117 in the extracellular. prot_P38117_exchange, encoded by ETFB.
- pmet_HMR_6911 [mitochondria] + 3.4125e-06 prot_P38117 [extracellular] -> FAD [mitochondria] + ubiquinol [mitochondria]. (No1), encoded by ETFB.
- 3.4125e-06 prot_P38117 [extracellular] + pmet_HMR_6911_REV [mitochondria] -> FADH2 [mitochondria] + ubiquinone [mitochondria]. (reversible) (No1), encoded by ETFB.
- -> prot_P38571 in the extracellular. prot_P38571_exchange, encoded by LIPA.
- -> prot_P38606 in the extracellular. prot_P38606_exchange, encoded by ATP6V1A.
- pmet_HMR_6916 [mitochondria] + 1.63399e-05 prot_P38606 [extracellular] -> ATP [mitochondria] + 4 H+ [mitochondria] + H2O [mitochondria]. (No55), encoded by ATP6V1A.
- -> prot_P38919 in the extracellular. prot_P38919_exchange, encoded by EIF4A3.
- pmet_HMR_6916 [mitochondria] + 1.25125e-05 prot_P38919 [extracellular] -> ATP [mitochondria] + 4 H+ [mitochondria] + H2O [mitochondria]. (No87), encoded by EIF4A3.
- -> prot_P40925 in the extracellular. prot_P40925_exchange, encoded by MDH1.
- -> prot_P40926 in the extracellular. prot_P40926_exchange, encoded by MDH2.
- -> prot_P40937 in the extracellular. prot_P40937_exchange, encoded by RFC5.
- pmet_HMR_7160 [cytosol] + 0.00677507 prot_P40937 [extracellular] -> DNA [cytosol] + PPi [cytosol]. (No11), encoded by RFC5.
- -> prot_P40939 in the extracellular. prot_P40939_exchange, encoded by HADHA.
- pmet_HMR_3164 [mitochondria] + 4.90167e-08 prot_P40939 [extracellular] -> (S)-3-hydroxybutyryl-CoA [mitochondria]. (No1), encoded by HADHA.
- 1.85185e-05 prot_P40939 [extracellular] + pmet_HMR_3166 [mitochondria] -> acetoacetyl-CoA [mitochondria] + H+ [mitochondria] + NADH [mitochondria]. (No2), encoded by HADHA.
- 2.38368e-06 prot_P40939 [extracellular] + pmet_HMR_4735 [mitochondria] -> 3-hydroxypropionyl-CoA [mitochondria]. (No1), encoded by HADHA.
- 2.38368e-06 prot_P40939 [extracellular] + pmet_HMR_3753 [mitochondria] -> 3-hydroxyisobutyryl-CoA [mitochondria]. (No1), encoded by HADHA.
- 2.38368e-06 prot_P40939 [extracellular] + pmet_HMR_3785 [mitochondria] -> (S)-3-hydroxy-2-methylbutyryl-CoA [mitochondria]. (No1), encoded by HADHA.
- 2.38368e-06 prot_P40939 [extracellular] + pmet_HMR_3449 [mitochondria] -> 3(S)-hydroxy-dihomo-gamma-linolenoyl-CoA [mitochondria]. (No1), encoded by HADHA.
- 2.38368e-06 prot_P40939 [extracellular] + pmet_HMR_3450 [mitochondria] -> 3-oxo-dihomo-gamma-linolenoyl-CoA [mitochondria] + H+ [mitochondria] + NADH [mitochondria]. (No2), encoded by HADHA.
- 2.38368e-06 prot_P40939 [extracellular] + pmet_HMR_3451 [mitochondria] -> acetyl-CoA [mitochondria] + gamma-linolenoyl-CoA [mitochondria]. (No1), encoded by HADHA.
- 2.38368e-06 prot_P40939 [extracellular] + pmet_HMR_3453 [mitochondria] -> 3(S)-hydroxy-(6Z,9Z,12Z)-octadecatrienoyl-CoA [mitochondria]. (No1), encoded by HADHA.
- 2.38368e-06 prot_P40939 [extracellular] + pmet_HMR_3454 [mitochondria] -> 3-oxo-(6Z,9Z,12Z)-octadecatrienoyl-CoA [mitochondria] + H+ [mitochondria] + NADH [mitochondria]. (No2), encoded by HADHA.
- 2.38368e-06 prot_P40939 [extracellular] + pmet_HMR_3455 [mitochondria] -> 3-oxo-(6Z,9Z,12Z)-octadecatrienoyl-CoA [mitochondria] + CoA [mitochondria]. (No1), encoded by HADHA.
- 2.38368e-06 prot_P40939 [extracellular] + pmet_HMR_3108 [mitochondria] -> 3-hydroxydocosanoyl-CoA [mitochondria]. (No1), encoded by HADHA.
- 2.38368e-06 prot_P40939 [extracellular] + pmet_HMR_3109 [mitochondria] -> 3-oxodocosanoyl-CoA [mitochondria] + H+ [mitochondria] + NADH [mitochondria]. (No2), encoded by HADHA.
- 2.38368e-06 prot_P40939 [extracellular] + pmet_HMR_3110 [mitochondria] -> acetyl-CoA [mitochondria] + eicosanoyl-CoA [mitochondria]. (No1), encoded by HADHA.
- 2.38368e-06 prot_P40939 [extracellular] + pmet_HMR_3112 [mitochondria] -> 3-hydroxyeicosanoyl-CoA [mitochondria]. (No1), encoded by HADHA.
- 2.38368e-06 prot_P40939 [extracellular] + pmet_HMR_3113 [mitochondria] -> 3-oxoeicosanoyl-CoA [mitochondria] + H+ [mitochondria] + NADH [mitochondria]. (No2), encoded by HADHA.
- 2.38368e-06 prot_P40939 [extracellular] + pmet_HMR_3114 [mitochondria] -> acetyl-CoA [mitochondria] + stearoyl-CoA [mitochondria]. (No1), encoded by HADHA.
- 2.38368e-06 prot_P40939 [extracellular] + pmet_HMR_3116 [mitochondria] -> 3-hydroxyoctadecanoyl-CoA [mitochondria]. (No1), encoded by HADHA.
- 2.38368e-06 prot_P40939 [extracellular] + pmet_HMR_3117 [mitochondria] -> 3-oxooctadecanoyl-CoA [mitochondria] + H+ [mitochondria] + NADH [mitochondria]. (No2), encoded by HADHA.
- 2.38368e-06 prot_P40939 [extracellular] + pmet_HMR_3118 [mitochondria] -> acetyl-CoA [mitochondria] + palmitoyl-CoA [mitochondria]. (No1), encoded by HADHA.
- 2.38368e-06 prot_P40939 [extracellular] + pmet_HMR_3122 [mitochondria] -> (S)-3-hydroxyhexadecanoyl-CoA [mitochondria]. (No1), encoded by HADHA.
- 2.38368e-06 prot_P40939 [extracellular] + pmet_HMR_3123 [mitochondria] -> 3-oxopalmitoyl-CoA [mitochondria] + H+ [mitochondria] + NADH [mitochondria]. (No2), encoded by HADHA.
- 2.38368e-06 prot_P40939 [extracellular] + pmet_HMR_3125 [mitochondria] -> acetyl-CoA [mitochondria] + myristoyl-CoA [mitochondria]. (No1), encoded by HADHA.
- 2.38368e-06 prot_P40939 [extracellular] + pmet_HMR_3129 [mitochondria] -> (S)-3-hydroxytetradecanoyl-CoA [mitochondria]. (No1), encoded by HADHA.
- 2.38368e-06 prot_P40939 [extracellular] + pmet_HMR_3130 [mitochondria] -> 3-oxotetradecanoyl-CoA [mitochondria] + H+ [mitochondria] + NADH [mitochondria]. (No2), encoded by HADHA.
- 2.38368e-06 prot_P40939 [extracellular] + pmet_HMR_3132 [mitochondria] -> acetyl-CoA [mitochondria] + lauroyl-CoA [mitochondria]. (No1), encoded by HADHA.
- 2.38368e-06 prot_P40939 [extracellular] + pmet_HMR_3136 [mitochondria] -> (S)-3-hydroxydodecanoyl-CoA [mitochondria]. (No1), encoded by HADHA.
- 2.38368e-06 prot_P40939 [extracellular] + pmet_HMR_3137 [mitochondria] -> 3-oxododecanoyl-CoA [mitochondria] + H+ [mitochondria] + NADH [mitochondria]. (No2), encoded by HADHA.
- 2.38368e-06 prot_P40939 [extracellular] + pmet_HMR_3139 [mitochondria] -> acetyl-CoA [mitochondria] + decanoyl-CoA [mitochondria]. (No1), encoded by HADHA.
- 2.38368e-06 prot_P40939 [extracellular] + pmet_HMR_3143 [mitochondria] -> (S)-hydroxydecanoyl-CoA [mitochondria]. (No1), encoded by HADHA.
- 2.38368e-06 prot_P40939 [extracellular] + pmet_HMR_3144 [mitochondria] -> 3-oxodecanoyl-CoA [mitochondria] + H+ [mitochondria] + NADH [mitochondria]. (No2), encoded by HADHA.
- 2.38368e-06 prot_P40939 [extracellular] + pmet_HMR_3146 [mitochondria] -> acetyl-CoA [mitochondria] + octanoyl-CoA [mitochondria]. (No1), encoded by HADHA.
- 2.38368e-06 prot_P40939 [extracellular] + pmet_HMR_3150 [mitochondria] -> (S)-hydroxyoctanoyl-CoA [mitochondria]. (No1), encoded by HADHA.
- 2.38368e-06 prot_P40939 [extracellular] + pmet_HMR_3151 [mitochondria] -> 3-oxooctanoyl-CoA [mitochondria] + H+ [mitochondria] + NADH [mitochondria]. (No2), encoded by HADHA.
- 2.38368e-06 prot_P40939 [extracellular] + pmet_HMR_3153 [mitochondria] -> acetyl-CoA [mitochondria] + hexanoyl-CoA [mitochondria]. (No1), encoded by HADHA.
- 2.38368e-06 prot_P40939 [extracellular] + pmet_HMR_3157 [mitochondria] -> (S)-hydroxyhexanoyl-CoA [mitochondria]. (No1), encoded by HADHA.
- 2.38368e-06 prot_P40939 [extracellular] + pmet_HMR_3158 [mitochondria] -> 3-oxohexanoyl-CoA [mitochondria] + H+ [mitochondria] + NADH [mitochondria]. (No2), encoded by HADHA.
- 2.38368e-06 prot_P40939 [extracellular] + pmet_HMR_3160 [mitochondria] -> acetyl-CoA [mitochondria] + butyryl-CoA [mitochondria]. (No1), encoded by HADHA.
- 2.38368e-06 prot_P40939 [extracellular] + pmet_HMR_3398 [mitochondria] -> 7 acetyl-CoA [mitochondria] + 5 FADH2 [mitochondria] + 6 H+ [mitochondria] + 6 NADH [mitochondria]. (No4), encoded by HADHA.
- 2.38368e-06 prot_P40939 [extracellular] + pmet_HMR_3406 [mitochondria] -> 9 acetyl-CoA [mitochondria] + 7 FADH2 [mitochondria] + 8 H+ [mitochondria] + 8 NADH [mitochondria]. (No4), encoded by HADHA.
- 2.38368e-06 prot_P40939 [extracellular] + pmet_HMR_3407 [mitochondria] -> 9 acetyl-CoA [mitochondria] + 7 FADH2 [mitochondria] + 8 H+ [mitochondria] + 8 NADH [mitochondria]. (No4), encoded by HADHA.
- 2.38368e-06 prot_P40939 [extracellular] + pmet_HMR_3408 [mitochondria] -> 9 acetyl-CoA [mitochondria] + 7 FADH2 [mitochondria] + 8 H+ [mitochondria] + 8 NADH [mitochondria]. (No4), encoded by HADHA.
- 2.38368e-06 prot_P40939 [extracellular] + pmet_HMR_3409 [mitochondria] -> 9 acetyl-CoA [mitochondria] + 6 FADH2 [mitochondria] + 8 H+ [mitochondria] + 8 NADH [mitochondria]. (No4), encoded by HADHA.
- 2.38368e-06 prot_P40939 [extracellular] + pmet_HMR_3411 [mitochondria] -> 10 acetyl-CoA [mitochondria] + 8 FADH2 [mitochondria] + 9 H+ [mitochondria] + 9 NADH [mitochondria]. (No4), encoded by HADHA.
- 2.38368e-06 prot_P40939 [extracellular] + pmet_HMR_3413 [mitochondria] -> 10 acetyl-CoA [mitochondria] + 7 FADH2 [mitochondria] + 9 H+ [mitochondria] + 9 NADH [mitochondria]. (No4), encoded by HADHA.
- 2.38368e-06 prot_P40939 [extracellular] + pmet_HMR_3414 [mitochondria] -> 10 acetyl-CoA [mitochondria] + 6 FADH2 [mitochondria] + 9 H+ [mitochondria] + 9 NADH [mitochondria]. (No4), encoded by HADHA.
- 2.38368e-06 prot_P40939 [extracellular] + pmet_HMR_3416 [mitochondria] -> 11 acetyl-CoA [mitochondria] + 9 FADH2 [mitochondria] + 10 H+ [mitochondria] + 10 NADH [mitochondria]. (No4), encoded by HADHA.
- 2.38368e-06 prot_P40939 [extracellular] + pmet_HMR_3421 [mitochondria] -> 11 acetyl-CoA [mitochondria] + 6 FADH2 [mitochondria] + 10 H+ [mitochondria] + 10 NADH [mitochondria]. (No4), encoded by HADHA.
- 2.38368e-06 prot_P40939 [extracellular] + pmet_HMR_3422 [mitochondria] -> 11 acetyl-CoA [mitochondria] + 5 FADH2 [mitochondria] + 10 H+ [mitochondria] + 10 NADH [mitochondria]. (No4), encoded by HADHA.
- 2.38368e-06 prot_P40939 [extracellular] + pmet_HMR_3423 [mitochondria] -> 10 acetyl-CoA [mitochondria] + 7 FADH2 [mitochondria] + 9 H+ [mitochondria] + 9 NADH [mitochondria]. (No4), encoded by HADHA.
- -> prot_P41236 in the extracellular. prot_P41236_exchange, encoded by PPP1R2.
- pmet_HMR_9578 [cytosol] + 2.86074e-07 prot_P41236 [extracellular] -> [protein] [cytosol] + Pi [cytosol]. (No55), encoded by PPP1R2.
- -> prot_P41240 in the extracellular. prot_P41240_exchange, encoded by CSK.
- pmet_HMR_7617 [cytosol] + 5.05051e-06 prot_P41240 [extracellular] -> tyrosine-phosphate [cytosol] + ADP [cytosol]. (No18), encoded by CSK.
- -> prot_P41247 in the extracellular. prot_P41247_exchange, encoded by PNPLA4.
- pmet_HMR_0667 [cytosol] + 3.10945e-08 prot_P41247 [extracellular] -> 1-acylglycerol-LD-TG1 pool [cytosol] + fatty acid-LD-TG2 pool [cytosol]. (No1), encoded by PNPLA4.
- 3.10945e-08 prot_P41247 [extracellular] + pmet_HMR_0670 [cytosol] -> 1-acylglycerol-LD-PE pool [cytosol] + fatty acid-LD-PE pool [cytosol]. (No1), encoded by PNPLA4.
- 3.10945e-08 prot_P41247 [extracellular] + pmet_HMR_0672 [cytosol] -> 1-acylglycerol-LD-SM pool [cytosol] + fatty acid-LD-SM pool [cytosol]. (No1), encoded by PNPLA4.
- -> prot_P41250 in the extracellular. prot_P41250_exchange, encoded by GARS1.
- -> prot_P41252 in the extracellular. prot_P41252_exchange, encoded by IARS1.
- pmet_HMR_5140 [cytosol] + 2.67094e-06 prot_P41252 [extracellular] -> AMP [cytosol] + L-isoleucyl-tRNA(ile) [cytosol] + PPi [cytosol]. (No2), encoded by IARS1.
- -> prot_P41279 in the extracellular. prot_P41279_exchange, encoded by MAP3K8.
- pmet_HMR_9577 [cytosol] + 0.00106838 prot_P41279 [extracellular] -> ADP [cytosol] + phosphoprotein [cytosol]. (No90), encoded by MAP3K8.
- -> prot_P41743 in the extracellular. prot_P41743_exchange, encoded by PRKCI.
- pmet_HMR_9577 [cytosol] + 2.80584e-05 prot_P41743 [extracellular] -> ADP [cytosol] + phosphoprotein [cytosol]. (No212), encoded by PRKCI.
- -> prot_P42126 in the extracellular. prot_P42126_exchange, encoded by ECI1.
- pmet_HMR_3447 [mitochondria] + 1.0175e-05 prot_P42126 [extracellular] -> trans-2-cis,cis,cis-8,11,14-eicosatetraenoyl-CoA [mitochondria]. (No2), encoded by ECI1.
- 1.0175e-05 prot_P42126 [extracellular] + pmet_HMR_3458 [mitochondria] -> trans,cis,cis-2,7,10-hexadecatrienoyl-CoA [mitochondria]. (No1), encoded by ECI1.
- 1.0175e-05 prot_P42126 [extracellular] + pmet_HMR_3462 [peroxisome] -> trans-2-cis,cis,cis-8,11,14-eicosatetraenoyl-CoA [peroxisome]. (No2), encoded by ECI1.
- 1.0175e-05 prot_P42126 [extracellular] + pmet_HMR_3472 [peroxisome] -> trans,cis,cis-2,7,10-hexadecatrienoyl-CoA [peroxisome]. (No2), encoded by ECI1.
- 1.0175e-05 prot_P42126 [extracellular] + pmet_HMR_3355 [peroxisome] -> (3Z)-dodecenoyl-CoA [peroxisome]. (No2), encoded by ECI1.
- 1.0175e-05 prot_P42126 [extracellular] + pmet_HMR_3375 [peroxisome] -> (5Z)-dodecenoyl-CoA [peroxisome]. (No2), encoded by ECI1.
- 1.0175e-05 prot_P42126 [extracellular] + pmet_HMR_3316 [peroxisome] -> H2O2 [peroxisome] + trans,cis-lauro-2,6-dienoyl-CoA [peroxisome]. (No2), encoded by ECI1.
- 1.0175e-05 prot_P42126 [extracellular] + pmet_HMR_3323 [peroxisome] -> trans-3-decenoyl-CoA [peroxisome]. (No2), encoded by ECI1.
- 1.0175e-05 prot_P42126 [extracellular] + pmet_HMR_3272 [mitochondria] -> (5Z)-dodecenoyl-CoA [mitochondria]. (No2), encoded by ECI1.
- 1.0175e-05 prot_P42126 [extracellular] + pmet_HMR_3239 [mitochondria] -> (3Z)-dodecenoyl-CoA [mitochondria]. (No2), encoded by ECI1.
- 1.0175e-05 prot_P42126 [extracellular] + pmet_HMR_3288 [mitochondria] -> FADH2 [mitochondria] + trans,cis-lauro-2,6-dienoyl-CoA [mitochondria]. (No2), encoded by ECI1.
- 1.0175e-05 prot_P42126 [extracellular] + pmet_HMR_3298 [mitochondria] -> trans-3-decenoyl-CoA [mitochondria]. (No1), encoded by ECI1.
- 1.0175e-05 prot_P42126 [extracellular] + pmet_HMR_6433 [mitochondria] -> 9-carboxy-alpha-tocotrienol [mitochondria] + acetyl-CoA [mitochondria] + AMP [mitochondria] + H2O2 [mitochondria] + NADH [mitochondria] + PPi [mitochondria]. (No21), encoded by ECI1.
- 1.0175e-05 prot_P42126 [extracellular] + pmet_HMR_6435 [mitochondria] -> 5-carboxy-alpha-chromanol [mitochondria] + acetyl-CoA [mitochondria] + AMP [mitochondria] + H2O2 [mitochondria] + NADH [mitochondria] + PPi [mitochondria]. (No21), encoded by ECI1.
- 1.0175e-05 prot_P42126 [extracellular] + pmet_HMR_6448 [mitochondria] -> 9-carboxy-gamma-tocotrienol [mitochondria] + acetyl-CoA [mitochondria] + AMP [mitochondria] + H2O2 [mitochondria] + NADH [mitochondria] + PPi [mitochondria]. (No21), encoded by ECI1.
- 1.0175e-05 prot_P42126 [extracellular] + pmet_HMR_6451 [mitochondria] -> 5-carboxy-gamma-chromanol [mitochondria] + acetyl-CoA [mitochondria] + AMP [mitochondria] + H2O2 [mitochondria] + NADH [mitochondria] + PPi [mitochondria]. (No21), encoded by ECI1.
- 1.0175e-05 prot_P42126 [extracellular] + pmet_HMR_3355_REV [peroxisome] -> (2E)-dodecenoyl-CoA [peroxisome]. (reversible) (No2), encoded by ECI1.
- 1.0175e-05 prot_P42126 [extracellular] + pmet_HMR_3375_REV [peroxisome] -> (2E)-dodecenoyl-CoA [peroxisome]. (reversible) (No2), encoded by ECI1.
- 1.0175e-05 prot_P42126 [extracellular] + pmet_HMR_3323_REV [peroxisome] -> (2E)-decenoyl-CoA [peroxisome]. (reversible) (No2), encoded by ECI1.
- 1.0175e-05 prot_P42126 [extracellular] + pmet_HMR_3272_REV [mitochondria] -> (2E)-dodecenoyl-CoA [mitochondria]. (reversible) (No2), encoded by ECI1.
- 1.0175e-05 prot_P42126 [extracellular] + pmet_HMR_3239_REV [mitochondria] -> (2E)-dodecenoyl-CoA [mitochondria]. (reversible) (No2), encoded by ECI1.
- 1.0175e-05 prot_P42126 [extracellular] + pmet_HMR_3298_REV [mitochondria] -> (2E)-decenoyl-CoA [mitochondria]. (reversible) (No1), encoded by ECI1.
- -> prot_P42285 in the extracellular. prot_P42285_exchange, encoded by MTREX.
- pmet_HMR_6916 [mitochondria] + 1.25125e-05 prot_P42285 [extracellular] -> ATP [mitochondria] + 4 H+ [mitochondria] + H2O [mitochondria]. (No6), encoded by MTREX.
- -> prot_P42330 in the extracellular. prot_P42330_exchange, encoded by AKR1C3.
- pmet_HMR_1974 [endoplasmic reticulum] + 0.0036075 prot_P42330 [extracellular] -> NADP+ [endoplasmic reticulum] + testosterone [endoplasmic reticulum]. (No5), encoded by AKR1C3.
- 5.44662e-07 prot_P42330 [extracellular] + pmet_HMR_2017 [endoplasmic reticulum] -> androsterone [endoplasmic reticulum] + NAD+ [endoplasmic reticulum]. (No3), encoded by AKR1C3.
- 1.55183e-06 prot_P42330 [extracellular] + pmet_HMR_2019 [endoplasmic reticulum] -> androsterone [endoplasmic reticulum] + NADP+ [endoplasmic reticulum]. (No3), encoded by AKR1C3.
- 1.10668e-06 prot_P42330 [extracellular] + pmet_HMR_1327 [cytosol] -> H+ [cytosol] + NADPH [cytosol] + prostaglandin E2 [cytosol]. (No4), encoded by AKR1C3.
- 0.0036075 prot_P42330 [extracellular] + pmet_HMR_1599 [cytosol] -> 5beta-cholestan-3alpha,7alpha,12alpha-triol [cytosol] + NADP+ [cytosol]. (No3), encoded by AKR1C3.
- -> prot_P42336 in the extracellular. prot_P42336_exchange, encoded by PIK3CA.
- pmet_HMR_6555 [cytosol] + 1.73611 prot_P42336 [extracellular] -> ADP [cytosol] + phosphatidylinositol-3,4,5-trisphosphate [cytosol]. (No3), encoded by PIK3CA.
- -> prot_P42338 in the extracellular. prot_P42338_exchange, encoded by PIK3CB.
- pmet_HMR_6555 [cytosol] + 7.78089e-07 prot_P42338 [extracellular] -> ADP [cytosol] + phosphatidylinositol-3,4,5-trisphosphate [cytosol]. (No1), encoded by PIK3CB.
- -> prot_P42356 in the extracellular. prot_P42356_exchange, encoded by PI4KA.
- pmet_HMR_6546 [cytosol] + 0.000100281 prot_P42356 [extracellular] -> 1-phosphatidyl-1D-myo-inositol-4-phosphate [cytosol] + ADP [cytosol]. (No4), encoded by PI4KA.
- -> prot_P42357 in the extracellular. prot_P42357_exchange, encoded by HAL.
- -> prot_P42679 in the extracellular. prot_P42679_exchange, encoded by MATK.
- pmet_HMR_7617 [cytosol] + 5.05051e-06 prot_P42679 [extracellular] -> tyrosine-phosphate [cytosol] + ADP [cytosol]. (No1), encoded by MATK.
- -> prot_P42680 in the extracellular. prot_P42680_exchange, encoded by TEC.
- pmet_HMR_7617 [cytosol] + 5.05051e-06 prot_P42680 [extracellular] -> tyrosine-phosphate [cytosol] + ADP [cytosol]. (No33), encoded by TEC.
- -> prot_P42684 in the extracellular. prot_P42684_exchange, encoded by ABL2.
- pmet_HMR_7617 [cytosol] + 5.05051e-06 prot_P42684 [extracellular] -> tyrosine-phosphate [cytosol] + ADP [cytosol]. (No39), encoded by ABL2.
- -> prot_P42685 in the extracellular. prot_P42685_exchange, encoded by FRK.
- pmet_HMR_7617 [cytosol] + 5.05051e-06 prot_P42685 [extracellular] -> tyrosine-phosphate [cytosol] + ADP [cytosol]. (No23), encoded by FRK.
- -> prot_P42765 in the extracellular. prot_P42765_exchange, encoded by ACAA2.
- pmet_HMR_3206 [mitochondria] + 1.87688e-05 prot_P42765 [extracellular] -> acetyl-CoA [mitochondria] + propanoyl-CoA [mitochondria]. (No2), encoded by ACAA2.
- 1.87688e-05 prot_P42765 [extracellular] + pmet_HMR_3451 [mitochondria] -> acetyl-CoA [mitochondria] + gamma-linolenoyl-CoA [mitochondria]. (No3), encoded by ACAA2.
- 0.000198413 prot_P42765 [extracellular] + pmet_HMR_3455 [mitochondria] -> 3-oxo-(6Z,9Z,12Z)-octadecatrienoyl-CoA [mitochondria] + CoA [mitochondria]. (No3), encoded by ACAA2.
- 1.87688e-05 prot_P42765 [extracellular] + pmet_HMR_3110 [mitochondria] -> acetyl-CoA [mitochondria] + eicosanoyl-CoA [mitochondria]. (No3), encoded by ACAA2.
- 1.87688e-05 prot_P42765 [extracellular] + pmet_HMR_3114 [mitochondria] -> acetyl-CoA [mitochondria] + stearoyl-CoA [mitochondria]. (No3), encoded by ACAA2.
- 1.87688e-05 prot_P42765 [extracellular] + pmet_HMR_3118 [mitochondria] -> acetyl-CoA [mitochondria] + palmitoyl-CoA [mitochondria]. (No3), encoded by ACAA2.
- 1.87688e-05 prot_P42765 [extracellular] + pmet_HMR_3125 [mitochondria] -> acetyl-CoA [mitochondria] + myristoyl-CoA [mitochondria]. (No3), encoded by ACAA2.
- 1.87688e-05 prot_P42765 [extracellular] + pmet_HMR_3132 [mitochondria] -> acetyl-CoA [mitochondria] + lauroyl-CoA [mitochondria]. (No3), encoded by ACAA2.
- 1.87688e-05 prot_P42765 [extracellular] + pmet_HMR_3139 [mitochondria] -> acetyl-CoA [mitochondria] + decanoyl-CoA [mitochondria]. (No3), encoded by ACAA2.
- 1.87688e-05 prot_P42765 [extracellular] + pmet_HMR_3146 [mitochondria] -> acetyl-CoA [mitochondria] + octanoyl-CoA [mitochondria]. (No3), encoded by ACAA2.
- 1.87688e-05 prot_P42765 [extracellular] + pmet_HMR_3153 [mitochondria] -> acetyl-CoA [mitochondria] + hexanoyl-CoA [mitochondria]. (No3), encoded by ACAA2.
- 1.87688e-05 prot_P42765 [extracellular] + pmet_HMR_3160 [mitochondria] -> acetyl-CoA [mitochondria] + butyryl-CoA [mitochondria]. (No3), encoded by ACAA2.
- 1.87688e-05 prot_P42765 [extracellular] + pmet_HMR_3398 [mitochondria] -> 7 acetyl-CoA [mitochondria] + 5 FADH2 [mitochondria] + 6 H+ [mitochondria] + 6 NADH [mitochondria]. (No9), encoded by ACAA2.
- 1.87688e-05 prot_P42765 [extracellular] + pmet_HMR_3406 [mitochondria] -> 9 acetyl-CoA [mitochondria] + 7 FADH2 [mitochondria] + 8 H+ [mitochondria] + 8 NADH [mitochondria]. (No9), encoded by ACAA2.
- 1.87688e-05 prot_P42765 [extracellular] + pmet_HMR_3407 [mitochondria] -> 9 acetyl-CoA [mitochondria] + 7 FADH2 [mitochondria] + 8 H+ [mitochondria] + 8 NADH [mitochondria]. (No9), encoded by ACAA2.
- 1.87688e-05 prot_P42765 [extracellular] + pmet_HMR_3408 [mitochondria] -> 9 acetyl-CoA [mitochondria] + 7 FADH2 [mitochondria] + 8 H+ [mitochondria] + 8 NADH [mitochondria]. (No9), encoded by ACAA2.
- 1.87688e-05 prot_P42765 [extracellular] + pmet_HMR_3409 [mitochondria] -> 9 acetyl-CoA [mitochondria] + 6 FADH2 [mitochondria] + 8 H+ [mitochondria] + 8 NADH [mitochondria]. (No9), encoded by ACAA2.
- 1.87688e-05 prot_P42765 [extracellular] + pmet_HMR_3411 [mitochondria] -> 10 acetyl-CoA [mitochondria] + 8 FADH2 [mitochondria] + 9 H+ [mitochondria] + 9 NADH [mitochondria]. (No9), encoded by ACAA2.
- 1.87688e-05 prot_P42765 [extracellular] + pmet_HMR_3413 [mitochondria] -> 10 acetyl-CoA [mitochondria] + 7 FADH2 [mitochondria] + 9 H+ [mitochondria] + 9 NADH [mitochondria]. (No9), encoded by ACAA2.
- 1.87688e-05 prot_P42765 [extracellular] + pmet_HMR_3414 [mitochondria] -> 10 acetyl-CoA [mitochondria] + 6 FADH2 [mitochondria] + 9 H+ [mitochondria] + 9 NADH [mitochondria]. (No9), encoded by ACAA2.
- 1.87688e-05 prot_P42765 [extracellular] + pmet_HMR_3416 [mitochondria] -> 11 acetyl-CoA [mitochondria] + 9 FADH2 [mitochondria] + 10 H+ [mitochondria] + 10 NADH [mitochondria]. (No9), encoded by ACAA2.
- 1.87688e-05 prot_P42765 [extracellular] + pmet_HMR_3421 [mitochondria] -> 11 acetyl-CoA [mitochondria] + 6 FADH2 [mitochondria] + 10 H+ [mitochondria] + 10 NADH [mitochondria]. (No9), encoded by ACAA2.
- 1.87688e-05 prot_P42765 [extracellular] + pmet_HMR_3422 [mitochondria] -> 11 acetyl-CoA [mitochondria] + 5 FADH2 [mitochondria] + 10 H+ [mitochondria] + 10 NADH [mitochondria]. (No9), encoded by ACAA2.
- 1.87688e-05 prot_P42765 [extracellular] + pmet_HMR_3423 [mitochondria] -> 10 acetyl-CoA [mitochondria] + 7 FADH2 [mitochondria] + 9 H+ [mitochondria] + 9 NADH [mitochondria]. (No9), encoded by ACAA2.
- 1.87688e-05 prot_P42765 [extracellular] + pmet_HMR_3424 [mitochondria] -> 11 acetyl-CoA [mitochondria] + 8 FADH2 [mitochondria] + 10 H+ [mitochondria] + 10 NADH [mitochondria]. (No9), encoded by ACAA2.
- 1.87688e-05 prot_P42765 [extracellular] + pmet_HMR_3425 [mitochondria] -> 11 acetyl-CoA [mitochondria] + 7 FADH2 [mitochondria] + 10 H+ [mitochondria] + 10 NADH [mitochondria]. (No9), encoded by ACAA2.
- 1.87688e-05 prot_P42765 [extracellular] + pmet_HMR_3426 [mitochondria] -> 9 acetyl-CoA [mitochondria] + 5 FADH2 [mitochondria] + 8 H+ [mitochondria] + 8 NADH [mitochondria]. (No9), encoded by ACAA2.
- 1.87688e-05 prot_P42765 [extracellular] + pmet_HMR_9719 [mitochondria] -> 9 acetyl-CoA [mitochondria] + 4 FADH2 [mitochondria] + 8 H+ [mitochondria] + 8 NADH [mitochondria]. (No9), encoded by ACAA2.
- 1.87688e-05 prot_P42765 [extracellular] + pmet_HMR_3427 [mitochondria] -> 10 acetyl-CoA [mitochondria] + 5 FADH2 [mitochondria] + 9 H+ [mitochondria] + 9 NADH [mitochondria]. (No9), encoded by ACAA2.
- 1.87688e-05 prot_P42765 [extracellular] + pmet_HMR_3428 [mitochondria] -> 10 acetyl-CoA [mitochondria] + 4 FADH2 [mitochondria] + 9 H+ [mitochondria] + 9 NADH [mitochondria]. (No9), encoded by ACAA2.
- 1.87688e-05 prot_P42765 [extracellular] + pmet_HMR_3429 [mitochondria] -> 11 acetyl-CoA [mitochondria] + 5 FADH2 [mitochondria] + 10 H+ [mitochondria] + 10 NADH [mitochondria]. (No9), encoded by ACAA2.
- 1.87688e-05 prot_P42765 [extracellular] + pmet_HMR_3430 [mitochondria] -> 11 acetyl-CoA [mitochondria] + 4 FADH2 [mitochondria] + 10 H+ [mitochondria] + 10 NADH [mitochondria]. (No9), encoded by ACAA2.
- 1.87688e-05 prot_P42765 [extracellular] + pmet_HMR_3431 [mitochondria] -> 10 acetyl-CoA [mitochondria] + 6 FADH2 [mitochondria] + 9 H+ [mitochondria] + 9 NADH [mitochondria]. (No9), encoded by ACAA2.
- 1.87688e-05 prot_P42765 [extracellular] + pmet_HMR_3432 [mitochondria] -> 11 acetyl-CoA [mitochondria] + 7 FADH2 [mitochondria] + 10 H+ [mitochondria] + 10 NADH [mitochondria]. (No9), encoded by ACAA2.
- 1.87688e-05 prot_P42765 [extracellular] + pmet_HMR_3433 [mitochondria] -> 11 acetyl-CoA [mitochondria] + 6 FADH2 [mitochondria] + 10 H+ [mitochondria] + 10 NADH [mitochondria]. (No9), encoded by ACAA2.
- 1.87688e-05 prot_P42765 [extracellular] + pmet_HMR_3173 [mitochondria] -> acetyl-CoA [mitochondria] + nonadecanoyl-CoA [mitochondria]. (No3), encoded by ACAA2.
- 1.87688e-05 prot_P42765 [extracellular] + pmet_HMR_3177 [mitochondria] -> acetyl-CoA [mitochondria] + heptadecanoyl-CoA [mitochondria]. (No3), encoded by ACAA2.
- 1.87688e-05 prot_P42765 [extracellular] + pmet_HMR_3181 [mitochondria] -> acetyl-CoA [mitochondria] + pentadecanoyl-CoA [mitochondria]. (No3), encoded by ACAA2.
- 1.87688e-05 prot_P42765 [extracellular] + pmet_HMR_3185 [mitochondria] -> acetyl-CoA [mitochondria] + tridecanoyl-CoA [mitochondria]. (No3), encoded by ACAA2.
- 1.87688e-05 prot_P42765 [extracellular] + pmet_HMR_3189 [mitochondria] -> acetyl-CoA [mitochondria] + undecanoyl-CoA [mitochondria]. (No3), encoded by ACAA2.
- 1.87688e-05 prot_P42765 [extracellular] + pmet_HMR_3193 [mitochondria] -> acetyl-CoA [mitochondria] + nonanoyl-CoA [mitochondria]. (No3), encoded by ACAA2.
- 1.87688e-05 prot_P42765 [extracellular] + pmet_HMR_3197 [mitochondria] -> acetyl-CoA [mitochondria] + heptanoyl-CoA [mitochondria]. (No3), encoded by ACAA2.
- 1.87688e-05 prot_P42765 [extracellular] + pmet_HMR_3201 [mitochondria] -> acetyl-CoA [mitochondria] + pentanoyl-CoA [mitochondria]. (No3), encoded by ACAA2.
- 1.87688e-05 prot_P42765 [extracellular] + pmet_HMR_3205 [mitochondria] -> acetyl-CoA [mitochondria] + propanoyl-CoA [mitochondria]. (No3), encoded by ACAA2.